Achromobacter xylosoxidans JMCD_G1433 (cristalzucsd/Achromobacter_xylosoxidans): Alanine and Aspartate Metabolism
Organism: Achromobacter xylosoxidans
9 reactions and 8 genes.
The model file names no subsystems; reactions are grouped by the subsystem or pathway that their identifiers have in BiGG, VMH, KEGG or MetaCyc, so a group may be only a fragment of its pathway.

1. Alanine racemase, EC 5.1.1.1
   L-Alanine <=> D-Alanine  (cytoplasm)
   Genes: fig|222.467.peg.5742 or fig|222.467.peg.2081
   Rhea 20252, 20251; KEGG R00401; MetaNetX MNXR95693

2. D-Amino acid dehydrogenase, EC 1.4.99.1
   H2O + D-Alanine + FAD => FADH2 + Ammonium + Pyruvate  (cytoplasm)
   Genes: fig|222.467.peg.505
   MetaNetX MNXR97073

3. L-alanine transaminase, EC 2.6.1.2
   2-Oxoglutarate + L-Alanine <=> L-Glutamate + Pyruvate  (cytoplasm)
   Genes: fig|222.467.peg.6969
   Rhea 19453, 19455; KEGG R00258; MetaNetX MNXR95698

4. Aspartate transaminase, EC 2.6.1.1
   2-Oxoglutarate + L-Aspartate <=> L-Glutamate + Oxaloacetate  (cytoplasm)
   Genes: fig|222.467.peg.1916 or fig|222.467.peg.1916
   Rhea 21824, 21827; KEGG R00355; MetaNetX MNXR96079

5. L-asparaginase, EC 3.5.1.38, 3.5.5.4, 3.5.1.1
   H2O + L-Asparagine => Ammonium + L-Aspartate  (periplasm)
   Genes: fig|222.467.peg.4784
   Rhea 21017, 21019; KEGG R00485; MetaNetX MNXR96056

6. L-aspartase, EC 4.3.1.1
   L-Aspartate => Ammonium + Fumarate  (cytoplasm)
   Genes: fig|222.467.peg.5999
   Rhea 16603, 16604; KEGG R00490; MetaNetX MNXR96099

7. L-asparaginase, EC 3.5.1.38, 3.5.5.4, 3.5.1.1
   H2O + L-Asparagine => L-Aspartate + Ammonium  (cytoplasm)
   Genes: fig|222.467.peg.4784
   Rhea 21017, 21019; KEGG R00485; MetaNetX MNXR96056

8. Asparagine synthetase, EC 6.3.1.1, 6.3.5.4
   L-Aspartate + Ammonium + ATP => H+ + Diphosphate + AMP + L-Asparagine  (cytoplasm)
   Genes: fig|222.467.peg.3860
   Rhea 11372, 11375; KEGG R00483; MetaNetX MNXR96060

9. Asparagine synthase (glutamine-hydrolysing), EC 6.3.5.4
   L-Aspartate + ATP + L-Glutamine + H2O => H+ + Diphosphate + L-Glutamate + AMP + L-Asparagine  (cytoplasm)
   Genes: fig|222.467.peg.3860
   Rhea 12231, 12229; KEGG R00578; MetaNetX MNXR96059

Genes: fig|222.467.peg.5742, fig|222.467.peg.2081, fig|222.467.peg.6969, fig|222.467.peg.1916, fig|222.467.peg.5999, fig|222.467.peg.4784, fig|222.467.peg.3860, fig|222.467.peg.505